Propanoate metabolism in Fusobacterium polymorphum
Subsystem of 76857.9 (emmamglass/PATHGENN), a genome-scale metabolic model of Fusobacterium polymorphum. It holds 9 reactions and 18 genes.
The model file names no subsystems; reactions are grouped by the subsystem or pathway that their identifiers have in BiGG, VMH, KEGG or MetaCyc, so a group may be only a fragment of its pathway.
Identifiers like fne:FSDG_02018 are KEGG genes, often of other species, which seem to stand in for this genome's matching genes.

- (2S)-propane-1,2-diol → H2O + Propanal in the cytosol. Propane-1,2-Diol Hydro-Lyase (EC 4.2.1.28), encoded by fne:FSDG_02018 or cck:Ccar_06055 or fhw:RN87_00190 or fhw:RN87_00200.
- NADH + H+ + Propanal ⇌ Optal + NAD in the cytosol. Propane-1,3-diol:NAD+ 1-oxidoreductase (EC 1.1.1.1, 1.1.1.202), encoded by yel:LC20_02023 or fpei:C4N17_07375 or fne:FSDG_02021.
- Propionate + ATP ⇌ Propionyl phosphate + ADP in the cytosol. ATP:propanoate phosphotransferase (EC 2.7.2.1, 2.7.2.15), encoded by fnu:FN1171.
- Phosphate + Propionyl-CoA ⇌ CoA + Propionyl phosphate in the cytosol. PTAALT-RXN (EC 2.3.1.-, 2.3.1.222, 2.3.1.8), encoded by rtg:NCTC13098_06494 or fpd:CTM68_01265 or fhw:RN87_00225.
- Lactoyl-CoA ⇌ H2O + Acrylyl-CoA in the cytosol. Lactoyl-CoA hydro-lyase (EC 4.2.1.54), encoded by cbn:CbC4_1682 or dmi:Desmer_1800.
- 2-Hydroxybutyrate + NAD ⇌ NADH + H+ + 2-Oxobutyrate in the cytosol. 2-Hydroxybutyrate:NAD+ oxidoreductase (EC 1.1.1.27), encoded by fhw:RN87_08600.
- 2-Oxobutyrate + CoA ⇌ Propionyl-CoA + Formate in the cytosol. 2-Oxobutanoate formate lyase (EC 2.3.1.-, 2.3.1.54), encoded by fnc:HMPREF0946_01047.
- Acetate + Acetoacetyl-CoA ⇌ Acetyl-CoA + Acetoacetate in the cytosol. Acetoacetyl-CoA:acetate CoA-transferase (EC 2.8.3.-, 2.8.3.8), encoded by fpd:CTM68_06775 or fne:FSDG_01985.
- 1,2-Propanediol + NAD ⇌ L-Lactaldehyde + NADH + H+ in the cytosol. Propane-1,2-diol:NAD+ oxidoreductase (EC 1.1.1.77), encoded by fpd:CTM68_03905.

Genes: fnc:HMPREF0946_01047, yel:LC20_02023, fpei:C4N17_07375, fne:FSDG_02021, fne:FSDG_02018, cck:Ccar_06055, fhw:RN87_00190, fhw:RN87_00200, fnu:FN1171, cbn:CbC4_1682, dmi:Desmer_1800, fhw:RN87_08600, fpd:CTM68_06775, fne:FSDG_01985, fpd:CTM68_03905, rtg:NCTC13098_06494, fpd:CTM68_01265, fhw:RN87_00225